One subsystem of 214851.71 (emmamglass/ProbioticsAndWomensHealth), a genome-scale metabolic model of Subdoligranulum variabile: 12 reactions and 9 genes.
The model file names no subsystems; reactions are grouped by the subsystem or pathway that their identifiers have in BiGG, VMH, KEGG or MetaCyc, so a group may be only a fragment of its pathway.
Identifiers like tbh:Tbon_07090 are KEGG genes, often of other species, which seem to stand in for this genome's matching genes.

1. R08774, EC 2.1.1.201
   2-Polyprenyl-6-methoxy-1,4-benzoquinone + S-Adenosyl-L-methionine <=> 2-Polyprenyl-3-methyl-6-methoxy-1,4-benzoquinone + S-Adenosyl-homocysteine + H+  (cytosol)
   Genes: tbh:Tbon_07090

2. S-Adenosyl-L-Methione:Demethylmenaquinone Methyltransferase, EC 2.1.1.163
   2dmmq7 + S-Adenosyl-L-methionine <=> S-Adenosyl-homocysteine + H+ + mql7  (cytosol)
   Genes: tbh:Tbon_07090

3. S-adenosyl-L-methione:demethylmenaquinol methyltransferase, EC 2.1.1.163
   Demethylmenaquinol + S-Adenosyl-L-methionine <=> S-Adenosyl-homocysteine + H+ + Menaquinol  (cytosol)
   Genes: tbh:Tbon_07090

4. R05614, EC 2.1.1.64
   2-Octaprenyl-3-methyl-5-hydroxy-6-methoxy-1,4-benzoquinone + S-Adenosyl-L-methionine <=> Ubiquinone-8 + S-Adenosyl-homocysteine + 3 H+  (cytosol)
   Genes: dol:Dole_3189

5. S-Adenosyl-L-Methionine:3-(All-Trans-Octaprenyl)Benzene-1,2-Diol 2-O-Methyltransferase, EC 2.1.1.222
   2-Octaprenyl-6-hydroxyphenol + S-Adenosyl-L-methionine <=> 2-Octaprenyl-6-methoxyphenol + S-Adenosyl-homocysteine + H+  (cytosol)
   Genes: dol:Dole_3189

6. S-Adenosyl-L-Methionine:3-Polyprenylcatechol 1-O-Methyltransferase;, EC 2.1.1.-, 2.1.1.222
   3-Polyprenylcatechol + S-Adenosyl-L-methionine <=> 2-Polyprenyl-6-methoxyphenol + S-Adenosyl-homocysteine + H+  (cytosol)
   Genes: dol:Dole_3189

7. R08781, EC 2.1.1.114, 2.1.1.64
   2-Polyprenyl-3-methyl-5-hydroxy-6-methoxy-1,4-benzoquinone + S-Adenosyl-L-methionine <=> Q + S-Adenosyl-homocysteine  (cytosol)
   Genes: dol:Dole_3189

8. Nadh:Menaquinone Oxidoreductase, EC 1.6.5.2
   mql7 + NADH + H+ <=> Menaquinol + NAD  (cytosol)
   Genes: azr:CJ010_09130 or panp:PSNIH2_05770 or mtp:Mthe_1261

9. rxn03397_c, EC 2.1.1.201
   2-Octaprenyl-6-methoxy-1,4-benzoquinone + S-Adenosyl-L-methionine => 2-Octaprenyl-3-methyl-6-methoxy-1,4-benzoquinone + S-Adenosyl-homocysteine + H+  (cytosol)
   Genes: tbh:Tbon_07090

10. rxn04674, EC 2.1.1.163
   Demethylphylloquinone + S-Adenosyl-L-methionine => Vitamin K1 + S-Adenosyl-homocysteine + H+  (cytosol)
   Genes: tbh:Tbon_07090

11. Tyrosine Transaminase, EC 2.6.1.1, 2.6.1.5, 2.6.1.57
   L-Tyrosine + 2-Oxoglutarate <=> p-hydroxyphenylpyruvate + L-Glutamate  (cytosol)
   Genes: bado:BBMN23_0220 or fpa:FPR_17550 or mdv:C5Q96_00430

12. 4-Hydroxyphenylpyruvate-Dioxygenase-Rxn.E, EC 1.13.11.27
   O2 + p-hydroxyphenylpyruvate => Homogentisate + CO2  (cytosol)
   Genes: labt:FIU93_13805

Genes: azr:CJ010_09130, panp:PSNIH2_05770, mtp:Mthe_1261, tbh:Tbon_07090, bado:BBMN23_0220, fpa:FPR_17550, mdv:C5Q96_00430, labt:FIU93_13805, dol:Dole_3189

Subsystem: Ubiquinone and other terpenoid-quinone biosynthesis